Purine metabolism in Lactobacillus taiwanensis
Subsystem of Lactobacillus taiwanensis strain 103n (Tjmoutinho/Lactobacillus), a genome-scale metabolic model of Lactobacillus taiwanensis. It holds 32 reactions and 24 genes.
The model file names no subsystems; reactions are grouped by the subsystem or pathway that their identifiers have in BiGG, VMH, KEGG or MetaCyc, so a group may be only a fragment of its pathway.

reaction | equation | compartment | EC | gene rule | PMID
ATP phosphohydrolase (protein-secreting) | H2O + ATP → ADP + Phosphate + H+ | cytosol | 3.6.1.15, 3.6.1.3, 3.6.1.5 | 508451_._24_._peg_._1672 | -
guanosine-3',5'-bis(diphosphate) 3'-diphosphohydrolase | H2O + Guanosine 3',5'-bis(diphosphate) → PPi + GDP | cytosol | 3.1.7.2 | 508451_._24_._peg_._418 | -
ATP:AMP phosphotransferase | ATP + AMP + H+ ⇌ 2 ADP | cytosol | 2.7.4.3 | 508451_._24_._peg_._1202 | -
2'-Deoxyguanosine 5'-triphosphate:oxydized-thioredoxin 2'-oxidoreductase | GTP + trdrd → H2O + dGTP + trdox | cytosol | 1.17.4.2 | 508451_._24_._peg_._609 | -
ATP:deoxyguanosine 5'-phosphotransferase | ATP + Deoxyguanosine ⇌ ADP + H+ + dGMP | cytosol | 2.7.1.113 | ((508451_._24_._peg_._815 or 508451_._24_._peg_._816) and (508451_._24_._peg_._815 or 508451_._24_._peg_._816)) or (508451_._24_._peg_._815 or 508451_._24_._peg_._816) | -
ATP:(d)GMP phosphotransferase | ATP + H+ + dGMP ⇌ ADP + dGDP | cytosol | 2.7.4.12, 2.7.4.8 | 508451_._24_._peg_._321 or 508451_._24_._peg_._321 | -
Adenosine ribohydrolase | H2O + Adenosine ⇌ D-Ribose + Adenine | cytosol | 3.2.2.1, 3.2.2.7, 3.2.2.8 | 508451_._24_._peg_._1114 | -
Xanthosine ribohydrolase | H2O + Xanthosine ⇌ D-Ribose + XAN | cytosol | 3.2.2.1, 3.2.2.8 | 508451_._24_._peg_._1114 | -
Inosine ribohydrolase | H2O + Inosine ⇌ D-Ribose + HYXN | cytosol | 3.2.2.1, 3.2.2.2, 3.2.2.8 | 508451_._24_._peg_._1114 | -
Guanosine ribohydrolase | H2O + Guanosine ⇌ D-Ribose + Guanine | cytosol | 3.2.2.1, 3.2.2.8 | 508451_._24_._peg_._1114 | -
GMP:diphosphate 5-phospho-alpha-D-ribosyltransferase | PRPP + Guanine → PPi + H+ + GMP | cytosol | 2.4.2.22, 2.4.2.7, 2.4.2.8 | 508451_._24_._peg_._201 or 508451_._24_._peg_._69 | -
inosine-5'-phosphate:NADP+ oxidoreductase (aminating) | NADPH + 2 H+ + GMP → NADP + NH3 + IMP | cytosol | 1.6.6.8, 1.7.1.7 | 508451_._24_._peg_._1855 | -
IMP:L-aspartate ligase (GDP-forming) | GTP + L-Aspartate + IMP → Phosphate + GDP + 2 H+ + Adenylosuccinate | cytosol | 6.3.4.4 | 508451_._24_._peg_._1856 | -
N6-(1,2-dicarboxyethyl)AMP AMP-lyase (fumarate-forming) | Adenylosuccinate ⇌ AMP + Fumarate | cytosol | 4.3.2.2 | 508451_._24_._peg_._1857 or 508451_._24_._peg_._1857 | -
1-(5'-Phosphoribosyl)-5-amino-4-(N-succinocarboxamide)-imidazole AMP-lyase | SAICAR ⇌ H+ + Fumarate + AICAR | cytosol | 4.3.2.2 | 508451_._24_._peg_._1857 or 508451_._24_._peg_._1857 | -
IMP:NAD+ oxidoreductase | H2O + NAD + IMP ⇌ NADH + H+ + XMP | cytosol | 1.1.1.205 | 508451_._24_._peg_._719 | -
ATP:GMP phosphotransferase | ATP + H+ + GMP ⇌ ADP + GDP | cytosol | 2.7.4.8 | 508451_._24_._peg_._321 or 508451_._24_._peg_._321 | -
IMP:diphosphate phospho-D-ribosyltransferase | PRPP + HYXN → PPi + H+ + IMP | cytosol | 2.4.2.8 | 508451_._24_._peg_._201 or 508451_._24_._peg_._69 | -
XMP:pyrophosphate phosphoribosyltransferase | PRPP + XAN → PPi + H+ + XMP | cytosol | 2.4.2.22, 2.4.2.8 | (508451_._24_._peg_._201 or 508451_._24_._peg_._69) or 508451_._24_._peg_._1283 | -
AMP:diphosphate phospho-D-ribosyltransferase | PRPP + Adenine → PPi + AMP + H+ | cytosol | 2.4.2.7, 2.4.2.8 | 508451_._24_._peg_._390 | -
ADPribose ribophosphohydrolase | H2O + ADPribose → AMP + 2 H+ + ribose-5-phosphate | cytosol | 3.6.1.-, 3.6.1.13, 3.6.1.21 | 508451_._24_._peg_._1725 or 508451_._24_._peg_._503 | -
ATP:deoxyadenosine 5'-phosphotransferase | ATP + Deoxyadenosine ⇌ ADP + H+ + dAMP | cytosol | 2.7.1.76 | (508451_._24_._peg_._815 or 508451_._24_._peg_._816) and (508451_._24_._peg_._815 or 508451_._24_._peg_._816) | -
ATP:dAMP phosphotransferase | ATP + H+ + dAMP ⇌ ADP + dADP | cytosol | 2.7.4.11, 2.7.4.3 | 508451_._24_._peg_._1202 | -
2'-Deoxyadenosine 5'-diphosphate:oxidized-thioredoxin 2'-oxidoreductase | ADP + trdrd → H2O + dADP + trdox | cytosol | 1.17.4.1 | 508451_._24_._peg_._1649 | -
ATP:GTP 3'-diphosphotransferase | ATP + GTP ⇌ AMP + 2 H+ + Guanosine 5'-triphosphate,3'-diphosphate | cytosol | 2.7.6.5 | 508451_._24_._peg_._418 or (508451_._24_._peg_._1452 or 508451_._24_._peg_._217) | -
2',3'-Cyclic AMP 3'-nucleotidohydrolase | H2O + 2',3'-Cyclic AMP → H+ + 3'-AMP | cytosol | 3.1.4.16 | 508451_._24_._peg_._1106 | -
2',3'-Cyclic GMP 3'-nucleotidohydrolase | H2O + 2',3'-Cyclic GMP → H+ + Gp | cytosol | 3.1.4.16 | 508451_._24_._peg_._1106 | -
ATP:adenosine 5'-phosphotransferase | ATP + Adenosine ⇌ ADP + AMP + H+ | cytosol | 2.7.1.20, 2.7.1.74 | 508451_._24_._peg_._1514 | -
2'-Deoxyguanosine 5'-diphosphate:oxidized-thioredoxin 2'-oxidoreductase | GDP + trdrd → H2O + dGDP + trdox | cytosol | 1.17.4.1 | 508451_._24_._peg_._1649 | -
5-Hydroxyisourate amidohydrolase | H2O + 5-Hydroxyisourate → H+ + 5-Hydroxy-2-oxo-4-ureido-2,5-dihydro-1H-imidazole-5-carboxylate | cytosol | 3.5.2.17 | 508451_._24_._peg_._465 | -
rxn04457 | 5-Hydroxy-2-oxo-4-ureido-2,5-dihydro-1H-imidazole-5-carboxylate → CO2 + (R)-Allantoin | cytosol | - | - | -
2'-Deoxyadenosine 5'-triphosphate:oxydized-thioredoxin 2'-oxidoreductase | ATP + trdrd → H2O + dATP + trdox | cytosol | 1.17.4.2 | 508451_._24_._peg_._609 | -

Genes: 508451_._24_._peg_._201, 508451_._24_._peg_._69, 508451_._24_._peg_._1672, 508451_._24_._peg_._1857, 508451_._24_._peg_._418, 508451_._24_._peg_._1855, 508451_._24_._peg_._1202, 508451_._24_._peg_._609, 508451_._24_._peg_._815, 508451_._24_._peg_._816, 508451_._24_._peg_._1114, 508451_._24_._peg_._390, 508451_._24_._peg_._1856, 508451_._24_._peg_._321, 508451_._24_._peg_._1283, 508451_._24_._peg_._1725, 508451_._24_._peg_._503, 508451_._24_._peg_._1649, 508451_._24_._peg_._1452, 508451_._24_._peg_._217, 508451_._24_._peg_._1106, 508451_._24_._peg_._719, 508451_._24_._peg_._1514, 508451_._24_._peg_._465